Cardiolipin Biosynthesis CL(10:0/a-13:0/17:0/24:0) (SMP0179241, PW180933)

Organism: Homo sapiens
Category: Metabolic

Summary
Cardiolipin (CL) is an important component of the inner mitochondrial membrane where it constitutes about 20% of the total lipid composition. It is essential for the optimal function of numerous enzymes that are involved in mitochondrial energy metabolism (Wikipedia). Cardiolipin biosynthesis occurs mainly in the mitochondria, but there also exists an alternative synthesis route for CDP-diacylglycerol that takes place in the endoplasmic reticulum. This second route may supplement this pathway. All membrane-localized enzymes are coloured dark green in the image. First, dihydroxyacetone phosphate (or glycerone phosphate) from glycolysis is used by the cytosolic enzyme glycerol-3-phosphate dehydrogenase [NAD(+)] to synthesize sn-glycerol 3-phosphate. Second, the mitochondrial outer membrane enzyme glycerol-3-phosphate acyltransferase esterifies an acyl-group to the sn-1 position of sn-glycerol 3-phosphate to form 1-acyl-sn-glycerol 3-phosphate (lysophosphatidic acid or LPA). Third, the enzyme 1-acyl-sn-glycerol-3-phosphate acyltransferase converts LPA into phosphatidic acid (PA or 1,2-diacyl-sn-glycerol 3-phosphate) by esterifying an acyl-group to the sn-2 position of the glycerol backbone. PA is then transferred to the inner mitochondrial membrane to continue cardiolipin synthesis. Fourth, magnesium-dependent phosphatidate cytidylyltransferase catalyzes the conversion of PA into CDP-diacylglycerol. Fifth, CDP-diacylglycerol--glycerol-3-phosphate 3-phosphatidyltransferase synthesizes phosphatidylglycerophosphate (PGP). Sixth, phosphatidylglycerophosphatase and protein-tyrosine phosphatase dephosphorylates PGP to form phosphatidylglycerol (PG). Last, cardiolipin synthase catalyzes the synthesis of cardiolipin by transferring a phosphatidyl group from a second CDP-diacylglycerol to PG. It requires a divalent metal cation cofactor.

References
PMID 16678169, PMID 21173190, PMID 22409430, PMID 18238778, PMID 24549054, PMID 7772607, PMID 14702039, PMID 17974005